SRR9274695.asm1 (Gibbons-Lab/2021_microbiome_course_data): Polyprenyl Metabolism
Organism: an organism or community that the file does not name
8 reactions and 4 genes.
The model file names no subsystems; reactions are grouped by the subsystem or pathway that their identifiers have in BiGG, VMH, KEGG or MetaCyc, so a group may be only a fragment of its pathway.

1. HMEDS
   2-C-methyl-D-erythritol 2,4-cyclodiphosphate + 2 Reduced ferredoxin => 2 Oxidized ferredoxin + H2O + Hmbpp c  (cytosol)
   Genes: k141_204_20

2. HMEDR
   2 H+ + Hmbpp c + NADH => H2O + Isopentenyl diphosphate + NAD+  (cytosol)
   Genes: k141_171_42

3. DCPDPS
   Farnesyl diphosphate + 7 Isopentenyl diphosphate => (E,E,E,E,E,E,E,Z,Z) Decaprenyl diphosphate + 7 Diphosphate  (cytosol)

4. UDPDPS2
   (E,E,E,E,E,E,E,Z,Z) Decaprenyl diphosphate + Isopentenyl diphosphate + H+ => Diphosphate + Undecaprenyl diphosphate  (cytosol)
   Genes: k141_22_46

5. Decaprenyl synthase, EC 2.5.1.91
   Farnesyl diphosphate + 7 Isopentenyl diphosphate => All trans Decaprenyl diphosphate + 7 Diphosphate  (cytosol)
   Genes: k141_165_114 or k141_22_46

6. Undecaprenyl-diphosphate synthase
   All trans Decaprenyl diphosphate + Isopentenyl diphosphate + H+ => Diphosphate + Undecaprenyl diphosphate  (cytosol)
   Genes: k141_22_46

7. IPDPUDCT
   Geranylgeranyl diphosphate + 7 Isopentenyl diphosphate + H+ => 7 Diphosphate + Undecaprenyl diphosphate  (cytosol)
   Genes: k141_22_46

8. 2C-methyl-D-erythritol 2,4 cyclodiphosphate dehydratase
   2-C-methyl-D-erythritol 2,4-cyclodiphosphate + H+ => 1-hydroxy-2-methyl-2-(E)-butenyl 4-diphosphate + H2O  (cytosol)
   Genes: k141_204_20